Geraniol degradation in Brucella melitensis (strain M28)
Subsystem of Path2Models BMID000000142586, a genome-scale metabolic model of Brucella melitensis (strain M28). It holds 3 reactions and 3 genes.
The model assigns no subsystems; reactions are grouped by the KEGG pathway of their KEGG reaction, so a group may be only a fragment of its pathway. Arrows are two-way because the pipeline did not curate directions.

reaction | equation | compartment | EC | gene rule | PMID
MNXR17833_i: 3-hydroxy-5-methylhex-4-enoyl-CoA:NAD+ oxidoreductase | H(+) + NADH(2-) + 5-methyl-3-oxo-4-hexenoyl-CoA <=> 3-hydroxy-5-methylhex-4-enoyl-CoA + NAD(+) | intracellular | 1.1.1.35 | BM28_B0761 | -
MNXR17832_i: 3-hydroxy-5-methylhex-4-enoyl-CoA hydro-lyase | H2O + (2E)-5-methylhexa-2,4-dienoyl-CoA <=> 3-hydroxy-5-methylhex-4-enoyl-CoA | intracellular | 4.2.1.-, 4.2.1.17 | BM28_A2172 or BM28_B0761 | -
MNXR56735_i: 3-hydroxy-3-(4-methylpent-3-en-1-yl)glutaryl-CoA acetate-lyase (7-methyl-3-oxooct-6-enoyl-CoA-forming) | 4 H(+) + acetate + 7-methyl-3-oxooct-6-enoyl-CoA OK <=> 4 H(+) + 3-hydroxy-3-(4-methylpent-3-en-1-yl)glutaryl-CoA(5-) | intracellular | 4.1.3.26, 4.1.3.4 | BM28_A0016 | -